Glutamate metabolism in Salmonella enterica subsp enterica serovar Enteritidis str 607308 16
Subsystem of AGORA2 Salmonella enterica subsp enterica serovar Enteritidis str 607308 16, a genome-scale metabolic model of Salmonella enterica subsp enterica serovar Enteritidis str 607308 16, version 2.01. It holds 9 reactions and 13 genes.

reaction | equation | compartment | EC | gene rule | PMID
glutamate racemase | D-Glutamate ⇌ L-glutamate | cytosol | 5.1.1.3 | 887068.3.735.peg | -
L-Alanine Transaminase | 2-Oxoglutarate + L-alanine ⇌ L-glutamate + Pyruvate | cytosol | 2.6.1.2 | 887068.3.1134.peg | -
Glutamine Synthetase | ATP + L-glutamate + Ammonium → ADP + L-glutamine + H+ + phosphate | cytosol | 6.3.1.2 | 887068.3.875_18.peg | -
glutaminase | L-glutamine + H2O → L-glutamate + Ammonium | cytosol | 1.4.1.13, 1.4.7.1, 3.5.1.2, 3.5.1.38, 4.3.3.6, 6.3.4.2, 6.3.5.2, 6.3.5.4, 6.3.5.5 | 887068.3.2776.peg | -
L-Glutamate:NADP+ oxidoreductase (transaminating) | 2 L-glutamate + NADP+ ⇌ 2-Oxoglutarate + L-glutamine + H+ + NADPH | cytosol | 1.4.1.13 | SEEE0816_RS24655 and (SEEE0816_RS25320 or SEEE0816_RS24650 or SEEE0816_RS42030) | -
4-aminobutyrate transaminase | 4-Aminobutanoate + 2-Oxoglutarate → L-glutamate + Succinic semialdehyde | cytosol | 2.6.1.19 | SEEE0816_RS46295 | -
glutamate synthase (NADH2) | 2-Oxoglutarate + L-glutamine + H+ + NADH → 2 L-glutamate + NAD+ | cytosol | 1.4.1.13 | 887068.3.22_2.peg or 887068.3.23_1.peg or 887068.3.3782_2.peg | -
1-pyrroline-5-carboxylate dehydrogenase | 1-Pyrroline-5-carboxylate + 2 H2O + NAD+ → L-glutamate + H+ + NADH | cytosol | 1.5.1.12 | SEEE0816_RS45525 | -
1-pyrroline-5-carboxylate dehydrogenase | L-Glutamate 5-semialdehyde + H2O + NAD+ → L-glutamate + 2 H+ + NADH | cytosol | 1.5.1.12 | SEEE0816_RS45525 | -

Genes: SEEE0816_RS46295, 887068.3.1134.peg, 887068.3.875_18.peg, 887068.3.2776.peg, SEEE0816_RS24655, SEEE0816_RS25320, SEEE0816_RS24650, SEEE0816_RS42030, 887068.3.735.peg, 887068.3.22_2.peg, 887068.3.23_1.peg, 887068.3.3782_2.peg, SEEE0816_RS45525